Tryptophan metabolism in Saccharomyces cerevisiae S288C
Subsystem of The Consensus Genome-Scale Metabolic Model of Yeast (hongzhonglu/digital_cell_course), a genome-scale metabolic model of Saccharomyces cerevisiae S288C. It holds 15 reactions and 12 genes.

1. aldehyde dehydrogenase (indole-3-acetaldehyde, NAD) (r_0176), EC 1.2.1.5
   H2O + indol-3-ylacetaldehyde + NAD => 2 H+ + indole-3-acetate + NADH  (mitochondrion)
   Genes: ALD4

2. aldehyde dehydrogenase (indole-3-acetaldehyde, NADP) (r_0178), EC 1.2.1.5
   H2O + indol-3-ylacetaldehyde + NADP(+) => 2 H+ + indole-3-acetate + NADPH  (mitochondrion)
   Genes: ALD5 or ALD4
   Evidence: PMID 9675847

3. indole-3-pyruvate decarboxylase (r_0567), EC 4.1.1.-, 4.1.1.1, 4.1.1.43, 4.1.1.74
   H+ + indole-3-pyruvate => CO2 + indol-3-ylacetaldehyde  (cytoplasm)
   Genes: PDC6 or PDC1 or PDC5
   Evidence: PMID 12902239

4. aldehyde dehydrogenase (indole-3-acetaldehyde, NADP) (r_0177), EC 1.2.1.4
   H2O + indol-3-ylacetaldehyde + NADP(+) => 2 H+ + indole-3-acetate + NADPH  (cytoplasm)
   Genes: ALD6

5. L-tryptophan:oxygen 2,3-oxidoreductase (decyclizing) (r_0694), EC 1.13.11.52
   L-tryptophan + oxygen => N-formyl-L-kynurenine  (cytoplasm)
   Genes: BNA2
   Evidence: PMID 12062417

6. N-formyl-L-kynurenine amidohydrolase (r_0762), EC 3.5.1.9
   H2O + N-formyl-L-kynurenine => formate + H+ + L-kynurenine  (cytoplasm)
   Genes: BNA7
   Evidence: PMID 18205391

7. kynureninase (r_0670), EC 3.7.1.3
   H2O + L-kynurenine => anthranilate + H+ + L-alanine  (cytoplasm)
   Genes: BNA5
   Evidence: PMID 12062417

8. kynurenine aminotransferase (r_2112), EC 2.6.1.7
   L-kynurenine + pyruvate <=> H2O + L-alanine + kynurenic acid  (cytoplasm)
   Genes: BNA3
   Evidence: PMID 18205391
   Note: MetaNetX ID curated (PR #220) | alternative MetaNetX ID MNXR99596 (PR #220) | model.S(610,847) curated (PR #222)

9. spontaneous kynurenic acid to quinaldic acid (r_2113)
   2 H+ + NADPH + kynurenic acid => H2O + NADP(+) + quinaldic acid  (cytoplasm)
   Evidence: PMID 18205391
   Note: MetaNetX ID curated (PR #220) | KEGG ID curated (PR #220) | model.S(951,848) curated (PR #222) | model.S(955,848) curated (PR #222) | model.S(610,848) curated (PR #222) | model.S(601,848) curated (PR #222)

10. kynurenine 3-monooxygenase (r_0671), EC 1.14.13.9
   H+ + L-kynurenine + NADPH + oxygen => 3-hydroxy-L-kynurenine + H2O + NADP(+)  (cytoplasm)
   Genes: BNA4
   Evidence: PMID 12062417

11. 3-hydroxy-L-kynurenine hydrolase (r_0045), EC 3.7.1.3
   3-hydroxy-L-kynurenine + H2O => 3-hydroxyanthranilate + H+ + L-alanine  (cytoplasm)
   Genes: BNA5
   Note: model.S(601,40) curated (PR #222)

12. 3-hydroxyanthranilate 3,4-dioxygenase (r_0058), EC 1.13.11.6
   3-hydroxyanthranilate + oxygen => 2-amino-3-carboxymuconate-6-semialdehyde  (cytoplasm)
   Genes: BNA1
   Evidence: PMID 9539135
   Note: KEGG ID curated (PR #220) | model.S(601,42) curated (PR #222)

13. spontaneous 2-amino-3-carboxymuconate-6-semialdehyde to quinolinate (r_2114)
   2-amino-3-carboxymuconate-6-semialdehyde => H+ + H2O + quinolinate  (cytoplasm)
   Evidence: PMID 18205391
   Note: model.S(601,849) curated (PR #222)

14. 3-hydroxykynurenine aminotransferase (2-oxoglutarate) (r_4761), EC 2.6.1.7
   2-oxoglutarate + 3-hydroxy-L-kynurenine => H2O + L-glutamate + xanthurenate  (cytoplasm)
   Genes: BNA3
   Note: New rxns from databases curation (PR #304)

15. kynurenine aminotransferase (2-oxoglutarate) (r_4767), EC 2.6.1.7
   2-oxoglutarate + L-kynurenine => L-glutamate + 4-(2-aminophenyl)-2,4-dioxobutanoate  (cytoplasm)
   Genes: BNA3
   Note: New rxns from databases curation (PR #304)

Genes: BNA5, BNA1, ALD4, ALD6, ALD5, PDC6, PDC1, PDC5, BNA4, BNA2, BNA7, BNA3